Cardiolipin Biosynthesis CL(i-16:0/17:0/20:0/20:0) (PW239614)

Organism: Homo sapiens
Category: Metabolic

Reactions among these elements:
1. Dihydroxyacetone phosphate + NADH => Glycerol 3-phosphate + NAD; catalyst: Glycerol-3-phosphate dehydrogenase [NAD(+)], cytoplasmic (GPD1)

Proteins:
Glycerol-3-phosphate dehydrogenase [NAD(+)], cytoplasmic (GPD1, P21695); 1-Acyl-sn-glycerol-3-phosphate acyltransferase epsilon (AGPAT5, Q9NUQ2); Phosphatidate cytidylyltransferase 2 (CDS2, O95674); CDP-diacylglycerol--glycerol-3-phosphate 3-phosphatidyltransferase, mitochondrial (PGS1, Q32NB8); Phosphatidylglycerophosphatase and protein-tyrosine phosphatase 1 (PTPMT1, Q8WUK0); Cardiolipin synthase (CRLS1, Q9UJA2); Glycerol-3-phosphate acyltransferase

Genes in the diagram:
GPAM

Metabolites:
CDP-DG(20:0/20:0); Coenzyme A; Cytidine monophosphate; Cytidine triphosphate; Dihydroxyacetone phosphate; Glycerol 3-phosphate; Heptadecanoyl-CoA; Hydrogen Ion; Isohexadecanoyl-CoA; NAD; NADH; PG(16:0/16:0); Phosphate; Pyrophosphate; Water

Description:
Cardiolipin (CL) is an important component of the inner mitochondrial membrane where it constitutes about 20% of the total lipid composition. It is essential for the optimal function of numerous enzymes that are involved in mitochondrial energy metabolism (Wikipedia). Cardiolipin biosynthesis occurs mainly in the mitochondria, but there also exists an alternative synthesis route for CDP-diacylglycerol that takes place in the endoplasmic reticulum. This second route may supplement this pathway. All membrane-localized enzymes are coloured dark green in the image. First, dihydroxyacetone phosphate (or glycerone phosphate) from glycolysis is used by the cytosolic enzyme glycerol-3-phosphate dehydrogenase [NAD(+)] to synthesize sn-glycerol 3-phosphate. Second, the mitochondrial outer membrane enzyme glycerol-3-phosphate acyltransferase esterifies an acyl-group to the sn-1 position of sn-glycerol 3-phosphate to form 1-acyl-sn-glycerol 3-phosphate (lysophosphatidic acid or LPA). Third, the enzyme 1-acyl-sn-glycerol-3-phosphate acyltransferase converts LPA into phosphatidic acid (PA or 1,2-diacyl-sn-glycerol 3-phosphate) by esterifying an acyl-group to the sn-2 position of the glycerol backbone. PA is then transferred to the inner mitochondrial membrane to continue cardiolipin synthesis. Fourth, magnesium-dependent phosphatidate cytidylyltransferase catalyzes the conversion of PA into CDP-diacylglycerol. Fifth, CDP-diacylglycerol--glycerol-3-phosphate 3-phosphatidyltransferase synthesizes phosphatidylglycerophosphate (PGP). Sixth, phosphatidylglycerophosphatase and protein-tyrosine phosphatase dephosphorylates PGP to form phosphatidylglycerol (PG). Last, cardiolipin synthase catalyzes the synthesis of cardiolipin by transferring a phosphatidyl group from a second CDP-diacylglycerol to PG. It requires a divalent metal cation cofactor.

References:
PMID 16678169, PMID 21173190, PMID 22409430, PMID 16460752